# Metabolic pathways - Nocardioides sp. WV_118_6 (part 1 of 4)
KEGG pathway nocw01100
Organism: Nocardioides sp. WV_118_6 (Prokaryotes > Bacteria > Actinomycetota > Nocardioides)
Projected from a reference pathway through KEGG orthologs, so not all of it need apply to this organism.
Only part of this genome's gene assignments is listed here.
Class: Pathway map

beta-Oxidation (module M00087, complete in this genome):
1) Palmitoyl-CoA <=> trans-Hexadec-2-enoyl-CoA. Palmitoyl-CoA + FAD <=> trans-Hexadec-2-enoyl-CoA + FADH2 (R01279, EC 1.3.8.7). Catalysed by acyl-CoA dehydrogenase: ABFU82_10570.
2) trans-Hexadec-2-enoyl-CoA <=> (S)-3-Hydroxyhexadecanoyl-CoA. (S)-3-Hydroxyhexadecanoyl-CoA <=> trans-Hexadec-2-enoyl-CoA + H2O (R04738, EC 4.2.1.17). Catalysed by enoyl-CoA hydratase: ABFU82_10850.
3) (S)-3-Hydroxyhexadecanoyl-CoA <=> 3-Oxopalmitoyl-CoA. Reaction R04737.
4) 3-Oxopalmitoyl-CoA <=> Tetradecanoyl-CoA + Acetyl-CoA. Tetradecanoyl-CoA + Acetyl-CoA <=> CoA + 3-Oxopalmitoyl-CoA (R03991, EC 2.3.1.16). Catalysed by acetyl-CoA acyltransferase: ABFU82_07415, ABFU82_07505.
5) Tetradecanoyl-CoA <=> trans-Tetradec-2-enoyl-CoA. Tetradecanoyl-CoA + FAD <=> trans-Tetradec-2-enoyl-CoA + FADH2 (R03990, EC 1.3.8.7). Catalysed by acyl-CoA dehydrogenase: ABFU82_10570.
6) trans-Tetradec-2-enoyl-CoA <=> (S)-3-Hydroxytetradecanoyl-CoA. (S)-3-Hydroxytetradecanoyl-CoA <=> trans-Tetradec-2-enoyl-CoA + H2O (R04740, EC 4.2.1.17). Catalysed by enoyl-CoA hydratase: ABFU82_10850.
7) (S)-3-Hydroxytetradecanoyl-CoA <=> 3-Oxotetradecanoyl-CoA. Reaction R04739.
8) 3-Oxotetradecanoyl-CoA <=> Lauroyl-CoA + Acetyl-CoA. Lauroyl-CoA + Acetyl-CoA <=> CoA + 3-Oxotetradecanoyl-CoA (R03858, EC 2.3.1.16). Catalysed by acetyl-CoA acyltransferase: ABFU82_07415, ABFU82_07505.
9) Lauroyl-CoA <=> 2-trans-Dodecenoyl-CoA. Lauroyl-CoA + FAD <=> 2-trans-Dodecenoyl-CoA + FADH2 (R03857, EC 1.3.8.7). Catalysed by acyl-CoA dehydrogenase: ABFU82_10570.
10) 2-trans-Dodecenoyl-CoA <=> (S)-3-Hydroxydodecanoyl-CoA. (S)-3-Hydroxydodecanoyl-CoA <=> 2-trans-Dodecenoyl-CoA + H2O (R04170, EC 4.2.1.17). Catalysed by enoyl-CoA hydratase: ABFU82_10850.
11) (S)-3-Hydroxydodecanoyl-CoA <=> 3-Oxododecanoyl-CoA. Reaction R04741.
12) 3-Oxododecanoyl-CoA <=> Decanoyl-CoA + Acetyl-CoA. Decanoyl-CoA + Acetyl-CoA <=> CoA + 3-Oxododecanoyl-CoA (R04742, EC 2.3.1.16). Catalysed by acetyl-CoA acyltransferase: ABFU82_07415, ABFU82_07505.
13) Decanoyl-CoA <=> trans-Dec-2-enoyl-CoA. Decanoyl-CoA + FAD <=> trans-Dec-2-enoyl-CoA + FADH2 (R04754, EC 1.3.8.7). Catalysed by acyl-CoA dehydrogenase: ABFU82_10570.
14) trans-Dec-2-enoyl-CoA <=> (S)-Hydroxydecanoyl-CoA. (S)-Hydroxydecanoyl-CoA <=> trans-Dec-2-enoyl-CoA + H2O (R04744, EC 4.2.1.17). Catalysed by enoyl-CoA hydratase: ABFU82_10850.
15) (S)-Hydroxydecanoyl-CoA <=> 3-Oxodecanoyl-CoA. Reaction R04743.
16) 3-Oxodecanoyl-CoA <=> Octanoyl-CoA + Acetyl-CoA. Octanoyl-CoA + Acetyl-CoA <=> CoA + 3-Oxodecanoyl-CoA (R03778, EC 2.3.1.16). Catalysed by acetyl-CoA acyltransferase: ABFU82_07415, ABFU82_07505.
17) Octanoyl-CoA <=> trans-Oct-2-enoyl-CoA. Octanoyl-CoA + FAD <=> trans-Oct-2-enoyl-CoA + FADH2 (R03777, EC 1.3.8.7). Catalysed by acyl-CoA dehydrogenase: ABFU82_10570.
18) trans-Oct-2-enoyl-CoA <=> (S)-3-Hydroxyoctanoyl-CoA. (S)-3-Hydroxyoctanoyl-CoA <=> trans-Oct-2-enoyl-CoA + H2O (R04746, EC 4.2.1.17). Catalysed by enoyl-CoA hydratase: ABFU82_10850.
19) (S)-3-Hydroxyoctanoyl-CoA <=> 3-Oxooctanoyl-CoA. Reaction R04745.
20) 3-Oxooctanoyl-CoA <=> Hexanoyl-CoA + Acetyl-CoA. Hexanoyl-CoA + Acetyl-CoA <=> CoA + 3-Oxooctanoyl-CoA (R04747, EC 2.3.1.16). Catalysed by acetyl-CoA acyltransferase: ABFU82_07415, ABFU82_07505.
21) Hexanoyl-CoA <=> trans-Hex-2-enoyl-CoA. Hexanoyl-CoA + FAD <=> trans-Hex-2-enoyl-CoA + FADH2 (R04751, EC 1.3.8.7). Catalysed by acyl-CoA dehydrogenase: ABFU82_10570.
22) trans-Hex-2-enoyl-CoA <=> (S)-Hydroxyhexanoyl-CoA. (S)-Hydroxyhexanoyl-CoA <=> trans-Hex-2-enoyl-CoA + H2O (R04749, EC 4.2.1.17). Catalysed by enoyl-CoA hydratase: ABFU82_10850.
23) (S)-Hydroxyhexanoyl-CoA <=> 3-Oxohexanoyl-CoA. Reaction R04748.
24) 3-Oxohexanoyl-CoA <=> Butanoyl-CoA + Acetyl-CoA. Acetyl-CoA + Butanoyl-CoA <=> CoA + 3-Oxohexanoyl-CoA (R01177, EC 2.3.1.16, 2.3.1.9). Catalysed by acetyl-CoA C-acetyltransferase: ABFU82_03770; acetyl-CoA acyltransferase: ABFU82_07415, ABFU82_07505.
25) Butanoyl-CoA <=> Crotonoyl-CoA. Butanoyl-CoA + FAD <=> FADH2 + Crotonoyl-CoA (R01175, EC 1.3.8.7). Catalysed by acyl-CoA dehydrogenase: ABFU82_10570.
26) Crotonoyl-CoA <=> (S)-3-Hydroxybutanoyl-CoA. (S)-3-Hydroxybutanoyl-CoA <=> Crotonoyl-CoA + H2O (R03026, EC 4.2.1.17). Catalysed by enoyl-CoA hydratase: ABFU82_10850.
27) (S)-3-Hydroxybutanoyl-CoA <=> Acetoacetyl-CoA. Reaction R01975.
28) Acetoacetyl-CoA <=> Acetyl-CoA. 2 Acetyl-CoA <=> CoA + Acetoacetyl-CoA (R00238, EC 2.3.1.16, 2.3.1.9). Catalysed by acetyl-CoA C-acetyltransferase: ABFU82_03770; acetyl-CoA acyltransferase: ABFU82_07415, ABFU82_07505.

Valine/isoleucine biosynthesis, pyruvate => valine / 2-oxobutanoate => isoleucine (module M00019, complete in this genome):
1) Pyruvate <=> (S)-2-Acetolactate. (S)-2-Acetolactate + CO2 <=> 2 Pyruvate (R00226, EC 2.2.1.6). Catalysed by acetolactate synthase I/III small subunit: ilvN (ABFU82_12090).
2) (S)-2-Acetolactate <=> 3-Hydroxy-3-methyl-2-oxobutanoic acid (R05071, EC 1.1.1.86). Catalysed by ketol-acid reductoisomerase: ilvC (ABFU82_12085).
3) 3-Hydroxy-3-methyl-2-oxobutanoic acid => (R)-2,3-Dihydroxy-3-methylbutanoate. (R)-2,3-Dihydroxy-3-methylbutanoate + NADP+ <=> 3-Hydroxy-3-methyl-2-oxobutanoic acid + NADPH + H+ (R04440, EC 1.1.1.86). Catalysed by ketol-acid reductoisomerase: ilvC.
* Alternative to steps 2-3: (S)-2-Acetolactate => (R)-2,3-Dihydroxy-3-methylbutanoate. (R)-2,3-Dihydroxy-3-methylbutanoate + NADP+ <=> (S)-2-Acetolactate + NADPH + H+ (R04439, EC 1.1.1.86). Catalysed by ketol-acid reductoisomerase: ilvC.
4) (R)-2,3-Dihydroxy-3-methylbutanoate <=> 3-Methyl-2-oxobutanoic acid. (R)-2,3-Dihydroxy-3-methylbutanoate <=> 3-Methyl-2-oxobutanoic acid + H2O (R04441, EC 4.2.1.9). Catalysed by dihydroxy-acid dehydratase: ilvD (ABFU82_12140).
5) 3-Methyl-2-oxobutanoic acid <=> L-Valine. Reaction R01214.
6) New starting compound: 2-Oxobutanoate <=> (S)-2-Aceto-2-hydroxybutanoate. Pyruvate + 2-Oxobutanoate <=> (S)-2-Aceto-2-hydroxybutanoate + CO2 (R08648, EC 2.2.1.6). Catalysed by acetolactate synthase I/III small subunit: ilvN.
7) (S)-2-Aceto-2-hydroxybutanoate <=> (R)-3-Hydroxy-3-methyl-2-oxopentanoate (R05069, EC 1.1.1.86). Catalysed by ketol-acid reductoisomerase: ilvC.
8) (R)-3-Hydroxy-3-methyl-2-oxopentanoate => (R)-2,3-Dihydroxy-3-methylpentanoate. (R)-2,3-Dihydroxy-3-methylpentanoate + NADP+ <=> (R)-3-Hydroxy-3-methyl-2-oxopentanoate + NADPH + H+ (R05068, EC 1.1.1.86). Catalysed by ketol-acid reductoisomerase: ilvC.
9) (R)-2,3-Dihydroxy-3-methylpentanoate <=> (S)-3-Methyl-2-oxopentanoic acid. (R)-2,3-Dihydroxy-3-methylpentanoate <=> (S)-3-Methyl-2-oxopentanoic acid + H2O (R05070, EC 4.2.1.9). Catalysed by dihydroxy-acid dehydratase: ilvD.
10) (S)-3-Methyl-2-oxopentanoic acid <=> L-Isoleucine. Reaction R02199.

De novo purine biosynthesis, PRPP + glutamine => IMP (module M00048, complete in this genome):
1) 5-Phospho-alpha-D-ribose 1-diphosphate + L-Glutamine <=> 5-Phosphoribosylamine. 5-Phosphoribosylamine + Diphosphate + L-Glutamate <=> L-Glutamine + 5-Phospho-alpha-D-ribose 1-diphosphate + H2O (R01072, EC 2.4.2.14). Catalysed by amidophosphoribosyltransferase: purF (ABFU82_15810).
2) 5-Phosphoribosylamine <=> 5'-Phosphoribosylglycinamide. ATP + 5-Phosphoribosylamine + Glycine <=> ADP + Orthophosphate + 5'-Phosphoribosylglycinamide (R04144, EC 6.3.4.13). Catalysed by phosphoribosylamine---glycine ligase: purD (ABFU82_16000).
3) 5'-Phosphoribosylglycinamide <=> 5'-Phosphoribosyl-N-formylglycinamide. 10-Formyltetrahydrofolate + 5'-Phosphoribosylglycinamide <=> Tetrahydrofolate + 5'-Phosphoribosyl-N-formylglycinamide (R04325, EC 2.1.2.2). Catalysed by phosphoribosylglycinamide formyltransferase 1: purN (ABFU82_00025).
4) 5'-Phosphoribosyl-N-formylglycinamide <=> 2-(Formamido)-N1-(5'-phosphoribosyl)acetamidine. ATP + 5'-Phosphoribosyl-N-formylglycinamide + L-Glutamine + H2O <=> ADP + Orthophosphate + 2-(Formamido)-N1-(5'-phosphoribosyl)acetamidine + L-Glutamate (R04463, EC 6.3.5.3). Catalysed by phosphoribosylformylglycinamidine synthase subunit PurS: purS (ABFU82_15880); phosphoribosylformylglycinamidine synthase subunit PurQ / glutaminase: purQ (ABFU82_15875); phosphoribosylformylglycinamidine synthase subunit PurL: purL (ABFU82_15850).
5) 2-(Formamido)-N1-(5'-phosphoribosyl)acetamidine <=> Aminoimidazole ribotide. ATP + 2-(Formamido)-N1-(5'-phosphoribosyl)acetamidine <=> ADP + Orthophosphate + Aminoimidazole ribotide (R04208, EC 6.3.3.1). Catalysed by phosphoribosylformylglycinamidine cyclo-ligase: purM (ABFU82_15805).
6) Aminoimidazole ribotide <=> 5-Carboxyamino-1-(5-phospho-D-ribosyl)imidazole. Reaction R07404.
7) 5-Carboxyamino-1-(5-phospho-D-ribosyl)imidazole <=> 1-(5-Phospho-D-ribosyl)-5-amino-4-imidazolecarboxylate (R07405, EC 5.4.99.18). Catalysed by 5-(carboxyamino)imidazole ribonucleotide mutase: purE (ABFU82_12855).
8) 1-(5-Phospho-D-ribosyl)-5-amino-4-imidazolecarboxylate <=> 1-(5'-Phosphoribosyl)-5-amino-4-(N-succinocarboxamide)-imidazole. Reaction R04591.
9) 1-(5'-Phosphoribosyl)-5-amino-4-(N-succinocarboxamide)-imidazole <=> 1-(5'-Phosphoribosyl)-5-amino-4-imidazolecarboxamide. 1-(5'-Phosphoribosyl)-5-amino-4-(N-succinocarboxamide)-imidazole <=> Fumarate + 1-(5'-Phosphoribosyl)-5-amino-4-imidazolecarboxamide (R04559, EC 4.3.2.2). Catalysed by adenylosuccinate lyase: purB (ABFU82_15975).
10) 1-(5'-Phosphoribosyl)-5-amino-4-imidazolecarboxamide <=> 1-(5'-Phosphoribosyl)-5-formamido-4-imidazolecarboxamide. 10-Formyltetrahydrofolate + 1-(5'-Phosphoribosyl)-5-amino-4-imidazolecarboxamide <=> Tetrahydrofolate + 1-(5'-Phosphoribosyl)-5-formamido-4-imidazolecarboxamide (R04560, EC 2.1.2.3). Catalysed by phosphoribosylaminoimidazolecarboxamide formyltransferase / IMP cyclohydrolase: purH (ABFU82_00030).
11) 1-(5'-Phosphoribosyl)-5-formamido-4-imidazolecarboxamide <=> IMP. IMP + H2O <=> 1-(5'-Phosphoribosyl)-5-formamido-4-imidazolecarboxamide (R01127, EC 3.5.4.10). Catalysed by phosphoribosylaminoimidazolecarboxamide formyltransferase / IMP cyclohydrolase: purH.

Histidine biosynthesis, PRPP => histidine (module M00026, complete in this genome):
1) 5-Phospho-alpha-D-ribose 1-diphosphate <=> 1-(5-Phospho-D-ribosyl)-ATP. 1-(5-Phospho-D-ribosyl)-ATP + Diphosphate <=> ATP + 5-Phospho-alpha-D-ribose 1-diphosphate (R01071, EC 2.4.2.17). Catalysed by ATP phosphoribosyltransferase: hisG (ABFU82_05570).
2) 1-(5-Phospho-D-ribosyl)-ATP <=> Phosphoribosyl-AMP. 1-(5-Phospho-D-ribosyl)-ATP + H2O <=> Phosphoribosyl-AMP + Diphosphate (R04035, EC 3.6.1.31). Catalysed by phosphoribosyl-ATP pyrophosphohydrolase: ABFU82_05565.
3) Phosphoribosyl-AMP <=> 5-(5-Phospho-D-ribosylaminoformimino)-1-(5-phosphoribosyl)-imidazole-4-carboxamide. Phosphoribosyl-AMP + H2O <=> 5-(5-Phospho-D-ribosylaminoformimino)-1-(5-phosphoribosyl)-imidazole-4-carboxamide (R04037, EC 3.5.4.19). Catalysed by phosphoribosyl-AMP cyclohydrolase: hisI (ABFU82_04660).
4) 5-(5-Phospho-D-ribosylaminoformimino)-1-(5-phosphoribosyl)-imidazole-4-carboxamide <=> N-(5'-Phospho-D-1'-ribulosylformimino)-5-amino-1-(5''-phospho-D-ribosyl)-4-imidazolecarboxamide. Reaction R04640.
5) N-(5'-Phospho-D-1'-ribulosylformimino)-5-amino-1-(5''-phospho-D-ribosyl)-4-imidazolecarboxamide <=> D-erythro-1-(Imidazol-4-yl)glycerol 3-phosphate. N-(5'-Phospho-D-1'-ribulosylformimino)-5-amino-1-(5''-phospho-D-ribosyl)-4-imidazolecarboxamide + L-Glutamine <=> D-erythro-1-(Imidazol-4-yl)glycerol 3-phosphate + 1-(5'-Phosphoribosyl)-5-amino-4-imidazolecarboxamide + L-Glutamate (R04558, EC 4.3.2.10). Catalysed by imidazole glycerol-phosphate synthase subunit HisF: hisF (ABFU82_04630); imidazole glycerol-phosphate synthase subunit HisH: hisH (ABFU82_04615).
6) D-erythro-1-(Imidazol-4-yl)glycerol 3-phosphate <=> 3-(Imidazol-4-yl)-2-oxopropyl phosphate. D-erythro-1-(Imidazol-4-yl)glycerol 3-phosphate <=> 3-(Imidazol-4-yl)-2-oxopropyl phosphate + H2O (R03457, EC 4.2.1.19). Catalysed by imidazoleglycerol-phosphate dehydratase: hisB (ABFU82_04610).
7) 3-(Imidazol-4-yl)-2-oxopropyl phosphate <=> L-Histidinol phosphate. L-Histidinol phosphate + 2-Oxoglutarate <=> 3-(Imidazol-4-yl)-2-oxopropyl phosphate + L-Glutamate (R03243, EC 2.6.1.9). Catalysed by histidinol-phosphate aminotransferase: ABFU82_18950.
8) L-Histidinol phosphate <=> L-Histidinol. Reaction R03013.
9) L-Histidinol <=> L-Histidinal. L-Histidinol + NAD+ <=> L-Histidinal + NADH + H+ (R03012, EC 1.1.1.23). Catalysed by histidinol dehydrogenase: hisD (ABFU82_04600).
10) L-Histidinal <=> L-Histidine. L-Histidinal + H2O + NAD+ <=> L-Histidine + NADH + H+ (R01163, EC 1.1.1.23). Catalysed by histidinol dehydrogenase: hisD.

Lysine biosynthesis, succinyl-DAP pathway, aspartate => lysine (module M00016, complete in this genome):
1) L-Aspartate <=> 4-Phospho-L-aspartate. ATP + L-Aspartate <=> ADP + 4-Phospho-L-aspartate (R00480, EC 2.7.2.4). Catalysed by aspartate kinase: ABFU82_17720.
2) 4-Phospho-L-aspartate <=> L-Aspartate 4-semialdehyde. Reaction R02291.
3) L-Aspartate 4-semialdehyde <=> (2S,4S)-4-Hydroxy-2,3,4,5-tetrahydrodipicolinate. L-Aspartate 4-semialdehyde + Pyruvate <=> (2S,4S)-4-Hydroxy-2,3,4,5-tetrahydrodipicolinate + H2O (R10147, EC 4.3.3.7). Catalysed by 4-hydroxy-tetrahydrodipicolinate synthase: dapA (ABFU82_08370).
4) (2S,4S)-4-Hydroxy-2,3,4,5-tetrahydrodipicolinate <=> 2,3,4,5-Tetrahydrodipicolinate. 2,3,4,5-Tetrahydrodipicolinate + NAD+ + H2O <=> (2S,4S)-4-Hydroxy-2,3,4,5-tetrahydrodipicolinate + NADH + H+ (R04198, EC 1.17.1.8). Catalysed by 4-hydroxy-tetrahydrodipicolinate reductase: dapB (ABFU82_03950). Alternatively: 2,3,4,5-Tetrahydrodipicolinate + NADP+ + H2O <=> (2S,4S)-4-Hydroxy-2,3,4,5-tetrahydrodipicolinate + NADPH + H+ (R04199, EC 1.17.1.8). Catalysed by 4-hydroxy-tetrahydrodipicolinate reductase: dapB.
5) 2,3,4,5-Tetrahydrodipicolinate <=> N-Succinyl-2-L-amino-6-oxoheptanedioate. Succinyl-CoA + 2,3,4,5-Tetrahydrodipicolinate + H2O <=> CoA + N-Succinyl-2-L-amino-6-oxoheptanedioate (R04365, EC 2.3.1.117). Catalysed by 2,3,4,5-tetrahydropyridine-2,6-dicarboxylate N-succinyltransferase: dapD (ABFU82_02160).
6) N-Succinyl-2-L-amino-6-oxoheptanedioate <=> N-Succinyl-LL-2,6-diaminoheptanedioate. N-Succinyl-LL-2,6-diaminoheptanedioate + 2-Oxoglutarate <=> N-Succinyl-2-L-amino-6-oxoheptanedioate + L-Glutamate (R04475, EC 2.6.1.17). Catalysed by N-succinyldiaminopimelate aminotransferase: ABFU82_16145.
7) N-Succinyl-LL-2,6-diaminoheptanedioate <=> LL-2,6-Diaminoheptanedioate. Reaction R02734.
8) LL-2,6-Diaminoheptanedioate <=> meso-2,6-Diaminoheptanedioate (R02735, EC 5.1.1.7). Catalysed by diaminopimelate epimerase: dapF (ABFU82_25685).
9) meso-2,6-Diaminoheptanedioate <=> L-Lysine. meso-2,6-Diaminoheptanedioate <=> L-Lysine + CO2 (R00451, EC 4.1.1.20). Catalysed by diaminopimelate decarboxylase: lysA (ABFU82_03475).

Gluconeogenesis, oxaloacetate => fructose-6P (module M00003, complete in this genome):
1) Oxaloacetate <=> Phosphoenolpyruvate. GTP + Oxaloacetate <=> GDP + Phosphoenolpyruvate + CO2 (R00431, EC 4.1.1.32). Catalysed by phosphoenolpyruvate carboxykinase (GTP): ABFU82_23185. Alternatively: ITP + Oxaloacetate <=> IDP + Phosphoenolpyruvate + CO2 (R00726, EC 4.1.1.32). Catalysed by phosphoenolpyruvate carboxykinase (GTP): ABFU82_23185.
2) Phosphoenolpyruvate <=> 2-Phospho-D-glycerate. 2-Phospho-D-glycerate <=> Phosphoenolpyruvate + H2O (R00658, EC 4.2.1.11). Catalysed by enolase 1/2/3: eno (ABFU82_02005).
3) 2-Phospho-D-glycerate <=> 3-Phospho-D-glycerate (R01518, EC 5.4.2.11). Catalysed by 2,3-bisphosphoglycerate-dependent phosphoglycerate mutase: ABFU82_14750.
4) 3-Phospho-D-glycerate <=> 3-Phospho-D-glyceroyl phosphate. Reaction R01512.
5) 3-Phospho-D-glyceroyl phosphate <=> D-Glyceraldehyde 3-phosphate. Reaction R01061 or R01063.
6) D-Glyceraldehyde 3-phosphate <=> Glycerone phosphate (R01015, EC 5.3.1.1). Catalysed by triosephosphate isomerase (TIM): tpiA (ABFU82_07135).
7) Glycerone phosphate + D-Glyceraldehyde 3-phosphate <=> D-Fructose 1,6-bisphosphate. D-Fructose 1,6-bisphosphate <=> Glycerone phosphate + D-Glyceraldehyde 3-phosphate (R01068, EC 4.1.2.13). Catalysed by fructose-bisphosphate aldolase, class II: fbaA (ABFU82_16110).
8) D-Fructose 1,6-bisphosphate <=> D-Fructose 6-phosphate. D-Fructose 1,6-bisphosphate + H2O <=> D-Fructose 6-phosphate + Orthophosphate (R00762, EC 3.1.3.11). Catalysed by fructose-1,6-bisphosphatase II: glpX (ABFU82_26435).

Cobalamin biosynthesis, cobyrinate a,c-diamide => cobalamin (module M00122, complete in this genome):
1) Cob(II)yrinate a,c diamide <=> Adenosyl cobyrinate a,c diamide. 2 ATP + 2 Cob(II)yrinate a,c diamide + [Reduced NADPH---hemoprotein reductase] <=> 2 Triphosphate + 2 Adenosyl cobyrinate a,c diamide + [Oxidized NADPH---hemoprotein reductase] (R12184, EC 2.5.1.17). Catalysed by cob(I)alamin adenosyltransferase: cobO (ABFU82_09685).
2) Adenosyl cobyrinate a,c diamide <=> Adenosyl cobyrinate hexaamide. Reaction R05225.
3) Adenosyl cobyrinate hexaamide <=> Adenosyl cobinamide. Reaction R07302.
4) Adenosyl cobinamide <=> Adenosyl cobinamide phosphate. Adenosyl cobinamide + ATP <=> Adenosyl cobinamide phosphate + ADP (R05221, EC 2.7.1.156). Catalysed by adenosylcobinamide kinase / adenosylcobinamide-phosphate guanylyltransferase: cobU (ABFU82_09620). Alternatively: Adenosyl cobinamide + GTP <=> Adenosyl cobinamide phosphate + GDP (R06558, EC 2.7.1.156). Catalysed by adenosylcobinamide kinase / adenosylcobinamide-phosphate guanylyltransferase: cobU.
5) Adenosyl cobinamide phosphate <=> Adenosine-GDP-cobinamide. Adenosyl cobinamide phosphate + GTP <=> Adenosine-GDP-cobinamide + Diphosphate (R05222, EC 2.7.7.62). Catalysed by adenosylcobinamide kinase / adenosylcobinamide-phosphate guanylyltransferase: cobU.
6) New starting compound: Dimethylbenzimidazole <=> N1-(5-Phospho-alpha-D-ribosyl)-5,6-dimethylbenzimidazole. Nicotinate D-ribonucleotide + Dimethylbenzimidazole <=> Nicotinate + N1-(5-Phospho-alpha-D-ribosyl)-5,6-dimethylbenzimidazole + H+ (R04148, EC 2.4.2.21). Catalysed by nicotinate-nucleotide--dimethylbenzimidazole phosphoribosyltransferase: cobT (ABFU82_09605).
7) N1-(5-Phospho-alpha-D-ribosyl)-5,6-dimethylbenzimidazole <=> alpha-Ribazole. N1-(5-Phospho-alpha-D-ribosyl)-5,6-dimethylbenzimidazole + H2O <=> alpha-Ribazole + Orthophosphate (R04594, EC 3.1.3.73). Catalysed by ribonuclease H / adenosylcobalamin/alpha-ribazole phosphatase: ABFU82_09635.
8) Adenosine-GDP-cobinamide + alpha-Ribazole <=> Cobamide coenzyme. Cobamide coenzyme + GMP <=> Adenosine-GDP-cobinamide + alpha-Ribazole (R05223, EC 2.7.8.26). Catalysed by adenosylcobinamide-GDP ribazoletransferase: ABFU82_09610.

Glycolysis (Embden-Meyerhof pathway), glucose => pyruvate (module M00001, complete in this genome):
1) alpha-D-Glucose <=> alpha-D-Glucose 6-phosphate. Reaction R01786 or R02189 or R09085.
2) alpha-D-Glucose 6-phosphate <=> D-Fructose 6-phosphate (R13199, EC 5.3.1.9). Catalysed by glucose-6-phosphate isomerase: pgi (ABFU82_07105).
3) D-Fructose 6-phosphate <=> D-Fructose 1,6-bisphosphate. Reaction R00756 or R05805.
4) D-Fructose 1,6-bisphosphate <=> Glycerone phosphate + D-Glyceraldehyde 3-phosphate. Reaction R01068 (fbaA), as in step 7 of module M00003.
5) Glycerone phosphate <=> D-Glyceraldehyde 3-phosphate. Reaction R01015 (tpiA), as in step 6 of module M00003.
6) D-Glyceraldehyde 3-phosphate <=> 3-Phospho-D-glyceroyl phosphate. Reaction R01061 or R01063.
7) 3-Phospho-D-glyceroyl phosphate <=> 3-Phospho-D-glycerate. Reaction R01512.
8) 3-Phospho-D-glycerate <=> 2-Phospho-D-glycerate. Reaction R01518 (ABFU82_14750), as in step 3 of module M00003.
9) 2-Phospho-D-glycerate <=> Phosphoenolpyruvate. Reaction R00658 (eno), as in step 2 of module M00003.
10) Phosphoenolpyruvate <=> Pyruvate. ATP + Pyruvate <=> ADP + Phosphoenolpyruvate (R00200, EC 2.7.1.40). Catalysed by pyruvate kinase: pyk (ABFU82_04765).

Pyrimidine ribonucleotide biosynthesis, UMP => UDP/UTP,CDP/CTP (module M00052, complete in this genome):
1) UMP <=> UDP. ATP + UMP <=> ADP + UDP (R00158, EC 2.7.4.22). Catalysed by uridylate kinase: pyrH (ABFU82_11170).
2) UDP <=> UTP. ATP + UDP <=> ADP + UTP (R00156, EC 2.7.4.6). Catalysed by nucleoside-diphosphate kinase: ndk (ABFU82_12430).
3) UTP <=> CTP. ATP + UTP + Ammonia <=> ADP + Orthophosphate + CTP (R00571, EC 6.3.4.2). Catalysed by CTP synthase: ABFU82_05760. Alternatively: ATP + UTP + L-Glutamine + H2O <=> ADP + Orthophosphate + CTP + L-Glutamate (R00573, EC 6.3.4.2). Catalysed by CTP synthase: ABFU82_05760.
4) CTP <=> CDP. ATP + CDP <=> ADP + CTP (R00570, EC 2.7.4.6). Catalysed by nucleoside-diphosphate kinase: ndk.

Pentose phosphate pathway, oxidative phase, glucose-6P => ribulose-5P (module M00006, complete in this genome):
1) beta-D-Glucose 6-phosphate <=> D-Glucono-1,5-lactone 6-phosphate. beta-D-Glucose 6-phosphate + NADP+ <=> D-Glucono-1,5-lactone 6-phosphate + NADPH + H+ (R02736, EC 1.1.1.363, 1.1.1.49). Catalysed by glucose-6-phosphate 1-dehydrogenase: zwf (ABFU82_11685), zwf (ABFU82_26760). Alternatively: beta-D-Glucose 6-phosphate + NAD+ <=> D-Glucono-1,5-lactone 6-phosphate + NADH + H+ (R10907, EC 1.1.1.363). Catalysed by glucose-6-phosphate 1-dehydrogenase: zwf.
2) D-Glucono-1,5-lactone 6-phosphate <=> 6-Phospho-D-gluconate. D-Glucono-1,5-lactone 6-phosphate + H2O <=> 6-Phospho-D-gluconate (R02035, EC 3.1.1.31). Catalysed by 6-phosphogluconolactonase: pgl (ABFU82_07110).
3) 6-Phospho-D-gluconate <=> D-Ribulose 5-phosphate. 6-Phospho-D-gluconate + NADP+ <=> D-Ribulose 5-phosphate + CO2 + NADPH + H+ (R01528, EC 1.1.1.44). Catalysed by 6-phosphogluconate dehydrogenase: gnd (ABFU82_20135). Alternatively: 6-Phospho-D-gluconate + NAD+ <=> D-Ribulose 5-phosphate + CO2 + NADH + H+ (R10221, EC 1.1.1.343). Catalysed by 6-phosphogluconate dehydrogenase: gnd.

Citrate cycle, first carbon oxidation, oxaloacetate => 2-oxoglutarate (module M00010, complete in this genome):
1) Oxaloacetate + Acetyl-CoA <=> Citrate. Citrate + CoA <=> Acetyl-CoA + H2O + Oxaloacetate (R00351, EC 2.3.3.1). Catalysed by citrate synthase: ABFU82_26600.
2) Citrate <=> Isocitrate. Citrate <=> cis-Aconitate + H2O (R01325, EC 4.2.1.3). Catalysed by aconitate hydratase A / 2-methylisocitrate dehydratase: acnA (ABFU82_05140). Then: Isocitrate <=> cis-Aconitate + H2O (R01900, EC 4.2.1.3). Catalysed by aconitate hydratase A / 2-methylisocitrate dehydratase: acnA. Alternatively: Citrate <=> Isocitrate (R01324, EC 4.2.1.3). Catalysed by aconitate hydratase A / 2-methylisocitrate dehydratase: acnA.
3) Isocitrate <=> 2-Oxoglutarate. Reaction R01899 then R00268 or R00267 or R00709.

Glycine cleavage system (module M00621, complete in this genome):
1) Glycine + Lipoylprotein <=> [Protein]-S8-aminomethyldihydrolipoyllysine + CO2 (R03425, EC 1.4.4.2). Catalysed by glycine cleavage system P protein (glycine dehydrogenase): gcvP (ABFU82_06090).
2) [Protein]-S8-aminomethyldihydrolipoyllysine + Tetrahydrofolate <=> Dihydrolipoylprotein + 5,10-Methylenetetrahydrofolate + Ammonia (R04125, EC 2.1.2.10). Catalysed by glycine cleavage system T protein (aminomethyltransferase): gcvT (ABFU82_08400), gcvT (ABFU82_09180).
3) Dihydrolipoylprotein <=> Lipoylprotein. Dihydrolipoylprotein + NAD+ <=> Lipoylprotein + NADH + H+ (R03815, EC 1.8.1.4). Catalysed by dihydrolipoyl dehydrogenase: lpdA (ABFU82_13250).
4) From the substrate of step 2: Glycine + Tetrahydrofolate <=> Ammonia + 5,10-Methylenetetrahydrofolate. Glycine + Tetrahydrofolate + NAD+ <=> 5,10-Methylenetetrahydrofolate + Ammonia + CO2 + NADH + H+ (R01221, EC 1.4.1.27). Catalysed by glycine cleavage system P protein (glycine dehydrogenase): gcvP; dihydrolipoyl dehydrogenase: lpdA; glycine cleavage system T protein (aminomethyltransferase): gcvT; glycine cleavage system H protein: gcvH (ABFU82_06065), gcvH (ABFU82_09185).

Lipoic acid biosynthesis, plants and bacteria, octanoyl-ACP => dihydrolipoyl-E2/H (module M00881, complete in this genome):
1) Octanoyl-[acp] <=> [Lipoyl-carrier protein E2]-N6-octanoyl-L-lysine. Octanoyl-[acp] + Lipoyl-carrier protein E2 <=> [Lipoyl-carrier protein E2]-N6-octanoyl-L-lysine + Acyl-carrier protein (R12427, EC 2.3.1.181). Catalysed by lipoyl(octanoyl) transferase: lipB (ABFU82_08430).
2) [Lipoyl-carrier protein E2]-N6-octanoyl-L-lysine <=> Enzyme N6-(dihydrolipoyl)lysine. [Lipoyl-carrier protein E2]-N6-octanoyl-L-lysine + [Fe-S] cluster scaffold protein carrying a [4Fe-4S]2+ cluster + 2 S-Adenosyl-L-methionine + 2 Reduced [2Fe-2S] ferredoxin + 8 H+ <=> Enzyme N6-(dihydrolipoyl)lysine + [Fe-S] cluster scaffold protein + 2 Hydrogen sulfide + 4 Fe2+ + 2 L-Methionine + 2 5'-Deoxyadenosine + 2 Oxidized [2Fe-2S] ferredoxin (R12423, EC 2.8.1.8). Catalysed by lipoyl synthase: lipA (ABFU82_08445), lipA (ABFU82_09905).
3) From the substrate of step 1: Octanoyl-[acp] <=> [Glycine cleavage system H]-N6-octanoyl-L-lysine. Octanoyl-[acp] + Glycine cleavage system H <=> [Glycine cleavage system H]-N6-octanoyl-L-lysine + Acyl-carrier protein (R12428, EC 2.3.1.181). Catalysed by lipoyl(octanoyl) transferase: lipB.
4) [Glycine cleavage system H]-N6-octanoyl-L-lysine <=> Dihydrolipoylprotein. [Glycine cleavage system H]-N6-octanoyl-L-lysine + [Fe-S] cluster scaffold protein carrying a [4Fe-4S]2+ cluster + 2 S-Adenosyl-L-methionine + 2 Reduced [2Fe-2S] ferredoxin + 8 H+ <=> Dihydrolipoylprotein + [Fe-S] cluster scaffold protein + 2 Hydrogen sulfide + 4 Fe2+ + 2 L-Methionine + 2 5'-Deoxyadenosine + 2 Oxidized [2Fe-2S] ferredoxin (R12424, EC 2.8.1.8). Catalysed by lipoyl synthase: lipA.

Pyrimidine deoxyribonucleotide biosynthesis, UDP => dTTP (module M00938, complete in this genome):
1) UDP <=> dUDP. Reaction R02018.
2) dUDP <=> dUTP. ATP + dUDP <=> ADP + dUTP (R02331, EC 2.7.4.6). Catalysed by nucleoside-diphosphate kinase: ndk.
3) dUTP <=> dUMP. dUTP + H2O <=> dUMP + Diphosphate (R02100, EC 3.6.1.23). Catalysed by dUTP diphosphatase: dut (ABFU82_05075).
4) dUMP <=> dTMP. Reaction R02101 or R06613.
5) dTMP <=> dTDP. ATP + dTMP <=> ADP + dTDP (R02094, EC 2.7.4.9). Catalysed by dTMP kinase: tmk (ABFU82_18220).
6) dTDP <=> dTTP. ATP + dTDP <=> ADP + dTTP (R02093, EC 2.7.4.6). Catalysed by nucleoside-diphosphate kinase: ndk.

UDP-GlcNAc biosynthesis, prokaryotes, Fru-6P => UDP-GlcNAc (module M00909, complete in this genome):
1) D-Fructose 6-phosphate <=> D-Glucosamine 6-phosphate. L-Glutamine + D-Fructose 6-phosphate <=> L-Glutamate + D-Glucosamine 6-phosphate (R00768, EC 2.6.1.16). Catalysed by glutamine---fructose-6-phosphate transaminase (isomerizing): glmS (ABFU82_21700), glmS (ABFU82_26655).
2) D-Glucosamine 6-phosphate <=> alpha-D-Glucosamine 1-phosphate. alpha-D-Glucosamine 1-phosphate <=> D-Glucosamine 6-phosphate (R02060, EC 5.4.2.10). Catalysed by phosphoglucosamine mutase: glmM (ABFU82_26620).
3) alpha-D-Glucosamine 1-phosphate <=> N-Acetyl-alpha-D-glucosamine 1-phosphate. Acetyl-CoA + alpha-D-Glucosamine 1-phosphate <=> CoA + N-Acetyl-alpha-D-glucosamine 1-phosphate (R05332, EC 2.3.1.157). Catalysed by bifunctional UDP-N-acetylglucosamine pyrophosphorylase / glucosamine-1-phosphate N-acetyltransferase: glmU (ABFU82_14590).
4) N-Acetyl-alpha-D-glucosamine 1-phosphate <=> UDP-N-acetyl-alpha-D-glucosamine. UTP + N-Acetyl-alpha-D-glucosamine 1-phosphate <=> Diphosphate + UDP-N-acetyl-alpha-D-glucosamine (R00416, EC 2.7.7.23). Catalysed by bifunctional UDP-N-acetylglucosamine pyrophosphorylase / glucosamine-1-phosphate N-acetyltransferase: glmU.

Serine biosynthesis, glycerate-3P => serine (module M00020, complete in this genome):
1) 3-Phospho-D-glycerate <=> 3-Phosphonooxypyruvate. 3-Phospho-D-glycerate + NAD+ <=> 3-Phosphonooxypyruvate + NADH + H+ (R01513, EC 1.1.1.95). Catalysed by D-3-phosphoglycerate dehydrogenase / 2-oxoglutarate reductase: ABFU82_23420.
2) 3-Phosphonooxypyruvate <=> O-Phospho-L-serine. O-Phospho-L-serine + 2-Oxoglutarate <=> 3-Phosphonooxypyruvate + L-Glutamate (R04173, EC 2.6.1.52). Catalysed by phosphoserine aminotransferase: serC (ABFU82_24700).
3) O-Phospho-L-serine <=> L-Serine. O-Phospho-L-serine + H2O <=> L-Serine + Orthophosphate (R00582, EC 3.1.3.3). Catalysed by phosphoserine phosphatase: serB (ABFU82_06140).

Pantothenate biosynthesis, valine/L-aspartate => pantothenate (module M00119, complete in this genome):
1) L-Valine <=> 3-Methyl-2-oxobutanoic acid. Reaction R01214.
2) 3-Methyl-2-oxobutanoic acid <=> 2-Dehydropantoate. 5,10-Methylenetetrahydrofolate + 3-Methyl-2-oxobutanoic acid + H2O <=> Tetrahydrofolate + 2-Dehydropantoate (R01226, EC 2.1.2.11). Catalysed by 3-methyl-2-oxobutanoate hydroxymethyltransferase: panB (ABFU82_09320).
3) 2-Dehydropantoate <=> (R)-Pantoate. Reaction R02472.
4) New starting compound: L-Aspartate <=> beta-Alanine. L-Aspartate <=> beta-Alanine + CO2 (R00489, EC 4.1.1.11). Catalysed by aspartate 1-decarboxylase: panD (ABFU82_23805).
5) (R)-Pantoate + beta-Alanine <=> Pantothenate. ATP + (R)-Pantoate + beta-Alanine <=> AMP + Diphosphate + Pantothenate (R02473, EC 6.3.2.1). Catalysed by pantoate--beta-alanine ligase: panC (ABFU82_23800).

Coenzyme A biosynthesis, pantothenate => CoA (module M00120, complete in this genome):
1) Pantothenate <=> D-4'-Phosphopantothenate. ATP + Pantothenate <=> ADP + D-4'-Phosphopantothenate (R03018, EC 2.7.1.33). Catalysed by type I pantothenate kinase: coaA (ABFU82_26650).
2) D-4'-Phosphopantothenate <=> (R)-4'-Phosphopantothenoyl-L-cysteine. Reaction R04230 or R04231.
3) (R)-4'-Phosphopantothenoyl-L-cysteine <=> Pantetheine 4'-phosphate. Reaction R03269.
4) Pantetheine 4'-phosphate <=> Dephospho-CoA. ATP + Pantetheine 4'-phosphate <=> Diphosphate + Dephospho-CoA (R03035, EC 2.7.7.3). Catalysed by pantetheine-phosphate adenylyltransferase: coaD (ABFU82_11395).
5) Dephospho-CoA <=> CoA. ATP + Dephospho-CoA <=> ADP + CoA (R00130, EC 2.7.1.24). Catalysed by dephospho-CoA kinase: coaE (ABFU82_04985).

Leucine biosynthesis, 2-oxoisovalerate => 2-oxoisocaproate (module M00432, complete in this genome):
1) 3-Methyl-2-oxobutanoic acid + Acetyl-CoA <=> alpha-Isopropylmalate. alpha-Isopropylmalate + CoA <=> Acetyl-CoA + 3-Methyl-2-oxobutanoic acid + H2O (R01213, EC 2.3.3.13). Catalysed by 2-isopropylmalate synthase: leuA (ABFU82_10210), cimA (ABFU82_11760).
2) alpha-Isopropylmalate => (2R,3S)-3-Isopropylmalate. alpha-Isopropylmalate <=> 2-Isopropylmaleate + H2O (R03968, EC 4.2.1.33). Catalysed by 3-isopropylmalate/(R)-2-methylmalate dehydratase large subunit: leuC (ABFU82_11475), leuC (ABFU82_17145); 3-isopropylmalate/(R)-2-methylmalate dehydratase small subunit: leuD (ABFU82_11470). Then: (2R,3S)-3-Isopropylmalate <=> 2-Isopropylmaleate + H2O (R04001, EC 4.2.1.33). Catalysed by 3-isopropylmalate/(R)-2-methylmalate dehydratase large subunit: leuC; 3-isopropylmalate/(R)-2-methylmalate dehydratase small subunit: leuD.
3) (2R,3S)-3-Isopropylmalate <=> 4-Methyl-2-oxopentanoate. Reaction R04426 then R01652.

Arginine biosynthesis, ornithine => arginine (module M00844, complete in this genome):
1) Carbamoyl phosphate + L-Ornithine <=> L-Citrulline. Carbamoyl phosphate + L-Ornithine <=> Orthophosphate + L-Citrulline (R01398, EC 2.1.3.3). Catalysed by ornithine carbamoyltransferase: argF (ABFU82_05680).
2) L-Citrulline + L-Aspartate <=> N-(L-Arginino)succinate. ATP + L-Citrulline + L-Aspartate <=> AMP + Diphosphate + N-(L-Arginino)succinate (R01954, EC 6.3.4.5). Catalysed by argininosuccinate synthase: argG (ABFU82_05690).
3) N-(L-Arginino)succinate <=> L-Arginine + Fumarate. N-(L-Arginino)succinate <=> Fumarate + L-Arginine (R01086, EC 4.3.2.1). Catalysed by argininosuccinate lyase: argH (ABFU82_05700).

Proline metabolism (module M00972, complete in this genome):
1) L-Ornithine <=> L-Glutamate 5-semialdehyde. L-Ornithine + 2-Oxoglutarate <=> L-Glutamate 5-semialdehyde + L-Glutamate (R00667, EC 2.6.1.13). Catalysed by ornithine--oxo-acid transaminase: rocD (ABFU82_14550), rocD (ABFU82_19210).
2) L-Glutamate 5-semialdehyde <=> (S)-1-Pyrroline-5-carboxylate. L-Glutamate 5-semialdehyde <=> (S)-1-Pyrroline-5-carboxylate + H2O (R03314). Non-enzymatic.
3) (S)-1-Pyrroline-5-carboxylate <=> L-Proline. L-Proline + NAD+ <=> (S)-1-Pyrroline-5-carboxylate + NADH + H+ (R01248, EC 1.5.1.2). Catalysed by pyrroline-5-carboxylate reductase: proC (ABFU82_23915). Alternatively: L-Proline + NADP+ <=> (S)-1-Pyrroline-5-carboxylate + NADPH + H+ (R01251, EC 1.5.1.2). Catalysed by pyrroline-5-carboxylate reductase: proC.
